One subsystem of MAG1 (Sahak212/metabolic_models), a genome-scale metabolic model of an organism or community that the file does not name: 3 reactions and 4 genes.

reaction | equation | compartment | EC | gene rule | PMID
L-Glutamine amidohydrolase | H2O + L-Glutamine -> NH3 + L-Glutamate | cytosol | 6.3.5.5, 2.7.2.9 | (gnl_Prokka_MAG1_2_1735799_1738951 and gnl_Prokka_MAG1_2_1734771_1735763) or gnl_Prokka_MAG1_2_1403959_1405149 | -
L-Aspartate:ammonia ligase (AMP-forming) | NH3 + ATP + L-Aspartate -> 2 H+ + AMP + PPi + L-Asparagine | cytosol | 6.3.1.1 | gnl_Prokka_MAG1_2_2097085_2098056 or gnl_Prokka_MAG1_2_1403959_1405149 | -
L-aspartate:L-glutamine amido-ligase (AMP-forming) | H2O + ATP + L-Glutamine + L-Aspartate -> 2 H+ + L-Glutamate + AMP + PPi + L-Asparagine | cytosol | 6.3.5.4 | gnl_Prokka_MAG1_2_1403959_1405149 | -

Genes: gnl_Prokka_MAG1_2_1735799_1738951, gnl_Prokka_MAG1_2_1734771_1735763, gnl_Prokka_MAG1_2_1403959_1405149, gnl_Prokka_MAG1_2_2097085_2098056

Subsystem: L-asparagine biosynthesis I